One subsystem of Model Exported from COBRA Toolbox (hongzhonglu/yeast_GEM_multi_omics_analysis), a genome-scale metabolic model of Saccharomyces cerevisiae S288C: 49 reactions.

reaction | equation | compartment | EC | gene rule | PMID
1D-myo-inositol 1,3,4,5,6-pentakisphosphate diffusion | myo-inositol 1,3,4,5,6-pentakisphosphate (s_1156) ⇌ myo-inositol 1,3,4,5,6-pentakisphosphate (s_1157) | cytoplasm | - | - | -
2-oxoglutarate transport | 2-oxoglutarate (s_0180) ⇌ 2-oxoglutarate (s_0183) | cytoplasm | - | - | -
acetate transport | acetate (s_0362) ⇌ acetate (s_0366) | cytoplasm | - | - | -
acetyl-CoA transport | acetyl-CoA (s_0373) ⇌ acetyl-CoA (s_0377) | cytoplasm | - | - | -
ADP transport | ADP (s_0394) ⇌ ADP (s_0398) | cytoplasm | - | - | -
AMP transport | AMP (s_0425) ⇌ AMP (s_0423) | cytoplasm | - | - | -
ATP diffusion | ATP (s_0434) ⇌ ATP (s_0438) | cytoplasm | - | - | -
bicarbonate transport | bicarbonate (s_0445) ⇌ bicarbonate (s_0448) | cytoplasm | - | - | -
CDP transport | CDP (s_0467) ⇌ CDP (s_0468) | cytoplasm | - | - | -
CO2 transport | carbon dioxide (s_0461) ⇌ carbon dioxide (s_0456) | cytoplasm | - | - | -
coenzyme A transport | coenzyme A (s_0529) ⇌ coenzyme A (s_0533) | cytoplasm | - | - | -
dADP transport | dADP (s_0582) ⇌ dADP (s_0583) | cytoplasm | - | - | -
dCDP transport | dCDP (s_0587) ⇌ dCDP (s_0588) | cytoplasm | - | - | -
deamino-NAD+ diffusion | deamido-NAD(+) (s_0591) ⇌ deamido-NAD(+) (s_0593) | cytoplasm | - | - | -
dGDP transport | dGDP (s_0613) ⇌ dGDP (s_0614) | cytoplasm | - | - | -
dUDP diffusion | dUDP (s_0652) ⇌ dUDP (s_0653) | cytoplasm | - | - | -
dUMP transport | dUMP (s_0654) ⇌ dUMP (s_0655) | cytoplasm | - | - | -
GDP transport | GDP (s_0739) ⇌ GDP (s_0742) | cytoplasm | - | - | -
H+ diffusion | H+ (s_0794) ⇌ H+ (s_0800) | cytoplasm | - | - | -
hydrogen peroxide transport | hydrogen peroxide (s_0837) ⇌ hydrogen peroxide (s_0839) | cytoplasm | - | - | -
inositol hexakisphosphate transport | myo-inositol hexakisphosphate (s_1158) ⇌ myo-inositol hexakisphosphate (s_1159) | cytoplasm | - | - | -
L-glutamate transport | L-glutamate (s_0991) ⇌ L-glutamate (s_0994) | cytoplasm | - | - | -
L-glutamine transport | L-glutamine (s_0999) ⇌ L-glutamine (s_1001) | cytoplasm | - | - | -
nicotinamide diffusion | nicotinamide (s_1216) ⇌ nicotinamide (s_1217) | cytoplasm | - | - | -
NMN transport | NMN (s_1224) ⇌ NMN (s_1227) | cytoplasm | - | - | -
UMP transport | UMP (s_1545) ⇌ UMP (s_1548) | cytoplasm | - | - | -
water diffusion | H2O (s_0803) ⇌ H2O (s_0808) | cytoplasm | - | - | -
1-phosphatidyl-1D-myo-inositol 4,5-bisphosphate (1-16:0, 2-16:1) transport, nucleus-cytoplasm | 1-phosphatidyl-1D-myo-inositol 4,5-bisphosphate (1-16:0, 2-16:1) (s_3400) ⇌ 1-phosphatidyl-1D-myo-inositol 4,5-bisphosphate (1-16:0, 2-16:1) (s_3496) | cytoplasm | - | - | -
1-phosphatidyl-1D-myo-inositol 4,5-bisphosphate (1-16:1, 2-16:1) transport, nucleus-cytoplasm | 1-phosphatidyl-1D-myo-inositol 4,5-bisphosphate (1-16:1, 2-16:1) (s_3401) ⇌ 1-phosphatidyl-1D-myo-inositol 4,5-bisphosphate (1-16:1, 2-16:1) (s_3499) | cytoplasm | - | - | -
1-phosphatidyl-1D-myo-inositol 4,5-bisphosphate (1-18:0, 2-16:1) transport, nucleus-cytoplasm | 1-phosphatidyl-1D-myo-inositol 4,5-bisphosphate (1-18:0, 2-16:1) (s_3402) ⇌ 1-phosphatidyl-1D-myo-inositol 4,5-bisphosphate (1-18:0, 2-16:1) (s_3501) | cytoplasm | - | - | -
1-phosphatidyl-1D-myo-inositol 4,5-bisphosphate (1-18:1, 2-16:1) transport, nucleus-cytoplasm | 1-phosphatidyl-1D-myo-inositol 4,5-bisphosphate (1-18:1, 2-16:1) (s_3403) ⇌ 1-phosphatidyl-1D-myo-inositol 4,5-bisphosphate (1-18:1, 2-16:1) (s_3503) | cytoplasm | - | - | -
1-phosphatidyl-1D-myo-inositol 4,5-bisphosphate (1-16:0, 2-18:1) transport, nucleus-cytoplasm | 1-phosphatidyl-1D-myo-inositol 4,5-bisphosphate (1-16:0, 2-18:1) (s_3404) ⇌ 1-phosphatidyl-1D-myo-inositol 4,5-bisphosphate (1-16:0, 2-18:1) (s_3505) | cytoplasm | - | - | -
1-phosphatidyl-1D-myo-inositol 4,5-bisphosphate (1-16:1, 2-18:1) transport, nucleus-cytoplasm | 1-phosphatidyl-1D-myo-inositol 4,5-bisphosphate (1-16:1, 2-18:1) (s_3405) ⇌ 1-phosphatidyl-1D-myo-inositol 4,5-bisphosphate (1-16:1, 2-18:1) (s_3507) | cytoplasm | - | - | -
1-phosphatidyl-1D-myo-inositol 4,5-bisphosphate (1-18:0, 2-18:1) transport, nucleus-cytoplasm | 1-phosphatidyl-1D-myo-inositol 4,5-bisphosphate (1-18:0, 2-18:1) (s_3406) ⇌ 1-phosphatidyl-1D-myo-inositol 4,5-bisphosphate (1-18:0, 2-18:1) (s_3509) | cytoplasm | - | - | -
1-phosphatidyl-1D-myo-inositol 4,5-bisphosphate (1-18:1, 2-18:1) transport, nucleus-cytoplasm | 1-phosphatidyl-1D-myo-inositol 4,5-bisphosphate (1-18:1, 2-18:1) (s_3407) ⇌ 1-phosphatidyl-1D-myo-inositol 4,5-bisphosphate (1-18:1, 2-18:1) (s_3511) | cytoplasm | - | - | -
diglyceride (1-16:0, 2-16:1) transport, nucleus-cytoplasm | diglyceride (1-16:0, 2-16:1) (s_3513) ⇌ diglyceride (1-16:0, 2-16:1) (s_3497) | cytoplasm | - | - | -
diglyceride (1-16:1, 2-16:1) transport, nucleus-cytoplasm | diglyceride (1-16:1, 2-16:1) (s_3514) ⇌ diglyceride (1-16:1, 2-16:1) (s_3500) | cytoplasm | - | - | -
diglyceride (1-18:0, 2-16:1) transport, nucleus-cytoplasm | diglyceride (1-18:0, 2-16:1) (s_3515) ⇌ diglyceride (1-18:0, 2-16:1) (s_3502) | cytoplasm | - | - | -
diglyceride (1-18:1, 2-16:1) transport, nucleus-cytoplasm | diglyceride (1-18:1, 2-16:1) (s_3516) ⇌ diglyceride (1-18:1, 2-16:1) (s_3504) | cytoplasm | - | - | -
diglyceride (1-16:0, 2-18:1) transport, nucleus-cytoplasm | diglyceride (1-16:0, 2-18:1) (s_3517) ⇌ diglyceride (1-16:0, 2-18:1) (s_3506) | cytoplasm | - | - | -
diglyceride (1-16:1, 2-18:1) transport, nucleus-cytoplasm | diglyceride (1-16:1, 2-18:1) (s_3518) ⇌ diglyceride (1-16:1, 2-18:1) (s_3508) | cytoplasm | - | - | -
diglyceride (1-18:0, 2-18:1) transport, nucleus-cytoplasm | diglyceride (1-18:0, 2-18:1) (s_3519) ⇌ diglyceride (1-18:0, 2-18:1) (s_3510) | cytoplasm | - | - | -
diglyceride (1-18:1, 2-18:1) transport, nucleus-cytoplasm | diglyceride (1-18:1, 2-18:1) (s_3520) ⇌ diglyceride (1-18:1, 2-18:1) (s_3512) | cytoplasm | - | - | -
ADP-ribose transport | ADP-ribose (s_3761) ⇌ ADP-ribose (s_0402) | cytoplasm | - | - | -
UDP transport | UDP (s_1538) ⇌ UDP (s_1540) | cytoplasm | - | - | -
TRX1 disulphide transport | TRX1 disulphide (s_1620) ⇌ TRX1 disulphide (s_1622) | cytoplasm | - | - | -
(R)-acetoin transport | (R)-acetoin (s_0020) + H+ (s_0794) ⇌ H+ (s_0800) + (R)-acetoin (s_3751) | cytoplasm | - | - | -
S-adenosyl-L-methionine transport | S-adenosyl-L-methionine (s_1416) ⇌ S-adenosyl-L-methionine (s_3818) | cytoplasm | - | - | -
polyphosphate transport, c-n | H+ (s_0794) + polyphosphate (s_4018) ⇌ H+ (s_0800) + polyphosphate (s_4292) | cytoplasm | - | - | -

Subsystem: Transport [c, n]